# Acarbose and validamycin biosynthesis - Neisseria meningitidis FAM18 (serogroup C)
KEGG pathway nmc00525
Organism: Neisseria meningitidis FAM18 (serogroup C) (Prokaryotes > Bacteria > Betaproteobacteria > Neisseria)
Projected from a reference pathway through KEGG orthologs, so not all of it need apply to this organism.
Class: Metabolism > Biosynthesis of other secondary metabolites

[Reactions]
  D-Glucose 1-phosphate => dTDP-glucose. dTTP + D-Glucose 1-phosphate <=> Diphosphate + dTDP-glucose (R02328, EC 2.7.7.24). Catalysed by glucose-1-phosphate thymidylyltransferase: rfbA (NMC0046), rfbA2 (NMC0064).
  dTDP-glucose => dTDP-4-oxo-6-deoxy-D-glucose. dTDP-glucose <=> dTDP-4-oxo-6-deoxy-D-glucose + H2O (R06513, EC 4.2.1.46). Catalysed by dTDP-glucose 4,6-dehydratase: rfbB (NMC0047), rfbB2 (NMC0063).
